AGORA2 Enterococcus faecalis UAA943: Thiamine metabolism
Organism: Enterococcus faecalis UAA943
9 reactions and 11 genes.

- Adenylyl-[ThiS protein] + S-sulfanylcysteine-[IscS protein] + NADPH ⇌ AMP + HS-[IscS protein] + NADP+ + Thiocarboxy-[ThiS protein] in the cytosol. tRNA uracil 4-sulfurtransferase, encoded by 1157377.3.2463_15.peg.
- ATP + L-cysteine + 1-deoxy-D-xylulose 5-phosphate + L-tyrosine → 4-Hydroxy-benzyl alcohol + 4-Methyl-5-(2-phosphoethyl)-thiazole + L-alanine + AMP + CO2 + H2O + H+ + Diphosphate in the cytosol. thiazole phosphate synthesis, encoded by unknown genes and (SCU_RS13000 or SCU_RS14395) and SCU_RS0103015 and unknown genes. MetaNetX MNXR69971.
- 2-Methyl-4-amino-5-hydroxymethylpyrimidine diphosphate + 4-Methyl-5-(2-phosphoethyl)-thiazole + H+ → Diphosphate + Thiamin monophosphate in the cytosol. thiamine-phosphate diphosphorylase (EC 2.5.1.3), encoded by SCU_RS15360. MetaNetX MNXR55960.
- 2-Methyl-4-amino-5-hydroxymethylpyrimidine diphosphate + 4-Methyl-5-[2-(phosphonooxy)ethyl]-1,3-thiazole-2-carboxylate + 2 H+ ⇌ CO2 + Diphosphate + Thiamin monophosphate in the cytosol. Thiamine-phosphate diphosphorylase, encoded by 1157377.3.2363_5.peg.
- ATP + Thiamin → AMP + H+ + Thiamine diphosphate in the cytosol. Thiamin Pyrophosphokinase (Ec 2.7.6.2), encoded by SCU_RS16665. KEGG R00619; MetaNetX MNXR104886.
- H2O + Thiamin → 4-Amino-5-hydroxymethyl-2-methylpyrimidine + 4-Methyl-5-(2-hydroxyethyl)-thiazole + H+ in the cytosol. thiaminase (EC 3.5.99.2), encoded by SCU_RS15315. MetaNetX MNXR5106.
- 4-Amino-5-hydroxymethyl-2-methylpyrimidine + ATP → 4-Amino-2-methyl-5-phosphomethylpyrimidine + ADP + H+ in the cytosol. hydroxymethylpyrimidine kinase (ATP) (EC 2.7.1.49), encoded by SCU_RS15355. MetaNetX MNXR2985.
- 4-Amino-2-methyl-5-phosphomethylpyrimidine + ATP → 2-Methyl-4-amino-5-hydroxymethylpyrimidine diphosphate + ADP in the cytosol. phosphomethylpyrimidine kinase (EC 2.7.4.7), encoded by 1157377.3.2362_18.peg. MetaNetX MNXR69768.
- 4-Methyl-5-(2-hydroxyethyl)-thiazole + ATP → 4-Methyl-5-(2-phosphoethyl)-thiazole + ADP + H+ in the cytosol. hydroxyethylthiazole kinase (EC 2.7.1.50), encoded by SCU_RS15365. MetaNetX MNXR2946.

Genes: SCU_RS15365, SCU_RS15355, 1157377.3.2362_18.peg, 1157377.3.2463_15.peg, SCU_RS13000, SCU_RS14395, SCU_RS0103015, SCU_RS16665, SCU_RS15315, SCU_RS15360, 1157377.3.2363_5.peg